Pathway: Fatty acid metabolism - Zoogloeaceae bacteirum Par-f-2
KEGG pathway zpa01212
Organism: Zoogloeaceae bacteirum Par-f-2 (Prokaryotes > Bacteria > Betaproteobacteria > unclassified Zoogloeaceae)
Projected from a reference pathway through KEGG orthologs, so not all of it need apply to this organism.
Class: Pathway map

Fatty acid biosynthesis, elongation (module M00083, complete in this genome):
Step 1: Acetyl-[acyl-carrier protein] + Malonyl-[acyl-carrier protein] => Acetoacetyl-[acp]. Acetyl-[acyl-carrier protein] + Malonyl-[acyl-carrier protein] <=> Acetoacetyl-[acp] + CO2 + Acyl-carrier protein (R04355, EC 2.3.1.179). Catalysed by 3-oxoacyl-[acyl-carrier-protein] synthase II: fabF (C3497_05475).
Step 2: Acetoacetyl-[acp] => (3R)-3-Hydroxybutanoyl-[acyl-carrier protein]. (3R)-3-Hydroxybutanoyl-[acyl-carrier protein] + NADP+ <=> Acetoacetyl-[acp] + NADPH + H+ (R04533, EC 1.1.1.100). Catalysed by 3-oxoacyl-[acyl-carrier protein] reductase: fabG (C3497_05465).
Step 3: (3R)-3-Hydroxybutanoyl-[acyl-carrier protein] => But-2-enoyl-[acyl-carrier protein]. (3R)-3-Hydroxybutanoyl-[acyl-carrier protein] <=> But-2-enoyl-[acyl-carrier protein] + H2O (R04428, EC 4.2.1.59). Catalysed by 3-hydroxyacyl-[acyl-carrier-protein] dehydratase: fabZ (C3497_07320).
Step 4: But-2-enoyl-[acyl-carrier protein] => Butyryl-[acp]. Butyryl-[acp] + NAD+ <=> But-2-enoyl-[acyl-carrier protein] + NADH + H+ (R04429, EC 1.3.1.9). Catalysed by enoyl-[acyl-carrier protein] reductase I: C3497_07440, C3497_07950. Alternatively: Butyryl-[acp] + NADP+ <=> But-2-enoyl-[acyl-carrier protein] + NADPH + H+ (R04430, EC 1.3.1.10). Catalysed by enoyl-[acyl-carrier protein] reductase I: C3497_07440, C3497_07950.
Step 5: Butyryl-[acp] + Malonyl-[acyl-carrier protein] => 3-Oxohexanoyl-[acp]. Butyryl-[acp] + Malonyl-[acyl-carrier protein] <=> 3-Oxohexanoyl-[acp] + CO2 + Acyl-carrier protein (R04952, EC 2.3.1.179). Catalysed by 3-oxoacyl-[acyl-carrier-protein] synthase II: fabF.
Step 6: 3-Oxohexanoyl-[acp] => (3R)-3-Hydroxyhexanoyl-[acyl-carrier protein]. (3R)-3-Hydroxyhexanoyl-[acyl-carrier protein] + NADP+ <=> 3-Oxohexanoyl-[acp] + NADPH + H+ (R04953, EC 1.1.1.100). Catalysed by 3-oxoacyl-[acyl-carrier protein] reductase: fabG.
Step 7: (3R)-3-Hydroxyhexanoyl-[acyl-carrier protein] => trans-Hex-2-enoyl-[acp]. (3R)-3-Hydroxyhexanoyl-[acyl-carrier protein] <=> trans-Hex-2-enoyl-[acp] + H2O (R04954, EC 4.2.1.59). Catalysed by 3-hydroxyacyl-[acyl-carrier-protein] dehydratase: fabZ.
Step 8: trans-Hex-2-enoyl-[acp] => Hexanoyl-[acp]. Hexanoyl-[acp] + NAD+ <=> trans-Hex-2-enoyl-[acp] + NADH + H+ (R04955, EC 1.3.1.9). Catalysed by enoyl-[acyl-carrier protein] reductase I: C3497_07440, C3497_07950. Alternatively: Hexanoyl-[acp] + NADP+ <=> trans-Hex-2-enoyl-[acp] + NADPH + H+ (R04956, EC 1.3.1.10). Catalysed by enoyl-[acyl-carrier protein] reductase I: C3497_07440, C3497_07950.
Step 9: Hexanoyl-[acp] + Malonyl-[acyl-carrier protein] => 3-Oxooctanoyl-[acp]. Hexanoyl-[acp] + Malonyl-[acyl-carrier protein] <=> 3-Oxooctanoyl-[acp] + CO2 + Acyl-carrier protein (R04957, EC 2.3.1.179). Catalysed by 3-oxoacyl-[acyl-carrier-protein] synthase II: fabF.
Step 10: 3-Oxooctanoyl-[acp] => (3R)-3-Hydroxyoctanoyl-[acyl-carrier protein]. (3R)-3-Hydroxyoctanoyl-[acyl-carrier protein] + NADP+ <=> 3-Oxooctanoyl-[acp] + NADPH + H+ (R04536, EC 1.1.1.100). Catalysed by 3-oxoacyl-[acyl-carrier protein] reductase: fabG.
Step 11: (3R)-3-Hydroxyoctanoyl-[acyl-carrier protein] => trans-Oct-2-enoyl-[acp]. (3R)-3-Hydroxyoctanoyl-[acyl-carrier protein] <=> trans-Oct-2-enoyl-[acp] + H2O (R04537, EC 4.2.1.59). Catalysed by 3-hydroxyacyl-[acyl-carrier-protein] dehydratase: fabZ.
Step 12: trans-Oct-2-enoyl-[acp] => Octanoyl-[acp]. Octanoyl-[acp] + NAD+ <=> trans-Oct-2-enoyl-[acp] + NADH + H+ (R04958, EC 1.3.1.9). Catalysed by enoyl-[acyl-carrier protein] reductase I: C3497_07440, C3497_07950. Alternatively: Octanoyl-[acp] + NADP+ <=> trans-Oct-2-enoyl-[acp] + NADPH + H+ (R04959, EC 1.3.1.10). Catalysed by enoyl-[acyl-carrier protein] reductase I: C3497_07440, C3497_07950.
Step 13: Octanoyl-[acp] + Malonyl-[acyl-carrier protein] => 3-Oxodecanoyl-[acp]. Octanoyl-[acp] + Malonyl-[acyl-carrier protein] <=> 3-Oxodecanoyl-[acp] + CO2 + Acyl-carrier protein (R04960, EC 2.3.1.179). Catalysed by 3-oxoacyl-[acyl-carrier-protein] synthase II: fabF.
Step 14: 3-Oxodecanoyl-[acp] => (3R)-3-Hydroxydecanoyl-[acyl-carrier protein]. (3R)-3-Hydroxydecanoyl-[acyl-carrier protein] + NADP+ <=> 3-Oxodecanoyl-[acp] + NADPH (R04534, EC 1.1.1.100). Catalysed by 3-oxoacyl-[acyl-carrier protein] reductase: fabG.
Step 15: (3R)-3-Hydroxydecanoyl-[acyl-carrier protein] => trans-Dec-2-enoyl-[acp]. (3R)-3-Hydroxydecanoyl-[acyl-carrier protein] <=> trans-Dec-2-enoyl-[acp] + H2O (R04535, EC 4.2.1.59). Catalysed by 3-hydroxyacyl-[acyl-carrier-protein] dehydratase: fabZ.
Step 16: trans-Dec-2-enoyl-[acp] => Decanoyl-[acp]. Decanoyl-[acp] + NAD+ <=> trans-Dec-2-enoyl-[acp] + NADH + H+ (R04961, EC 1.3.1.9). Catalysed by enoyl-[acyl-carrier protein] reductase I: C3497_07440, C3497_07950. Alternatively: Decanoyl-[acp] + NADP+ <=> trans-Dec-2-enoyl-[acp] + NADPH + H+ (R04962, EC 1.3.1.10). Catalysed by enoyl-[acyl-carrier protein] reductase I: C3497_07440, C3497_07950.
Step 17: Decanoyl-[acp] + Malonyl-[acyl-carrier protein] => 3-Oxododecanoyl-[acp]. Decanoyl-[acp] + Malonyl-[acyl-carrier protein] <=> 3-Oxododecanoyl-[acp] + CO2 + Acyl-carrier protein (R04963, EC 2.3.1.179). Catalysed by 3-oxoacyl-[acyl-carrier-protein] synthase II: fabF.
Step 18: 3-Oxododecanoyl-[acp] => (3R)-3-Hydroxydodecanoyl-[acyl-carrier protein]. (3R)-3-Hydroxydodecanoyl-[acyl-carrier protein] + NADP+ <=> 3-Oxododecanoyl-[acp] + NADPH + H+ (R04964, EC 1.1.1.100). Catalysed by 3-oxoacyl-[acyl-carrier protein] reductase: fabG.
Step 19: (3R)-3-Hydroxydodecanoyl-[acyl-carrier protein] => trans-Dodec-2-enoyl-[acp]. (3R)-3-Hydroxydodecanoyl-[acyl-carrier protein] <=> trans-Dodec-2-enoyl-[acp] + H2O (R04965, EC 4.2.1.59). Catalysed by 3-hydroxyacyl-[acyl-carrier-protein] dehydratase: fabZ.
Step 20: trans-Dodec-2-enoyl-[acp] => Dodecanoyl-[acyl-carrier protein]. Dodecanoyl-[acyl-carrier protein] + NAD+ <=> trans-Dodec-2-enoyl-[acp] + NADH + H+ (R04724, EC 1.3.1.9). Catalysed by enoyl-[acyl-carrier protein] reductase I: C3497_07440, C3497_07950. Alternatively: Dodecanoyl-[acyl-carrier protein] + NADP+ <=> trans-Dodec-2-enoyl-[acp] + NADPH + H+ (R04725, EC 1.3.1.10). Catalysed by enoyl-[acyl-carrier protein] reductase I: C3497_07440, C3497_07950.
Step 21: Dodecanoyl-[acyl-carrier protein] + Malonyl-[acyl-carrier protein] => 3-Oxotetradecanoyl-[acp]. Dodecanoyl-[acyl-carrier protein] + Malonyl-[acyl-carrier protein] <=> 3-Oxotetradecanoyl-[acp] + CO2 + Acyl-carrier protein (R04726, EC 2.3.1.179). Catalysed by 3-oxoacyl-[acyl-carrier-protein] synthase II: fabF.
Step 22: 3-Oxotetradecanoyl-[acp] => (3R)-3-Hydroxytetradecanoyl-[acyl-carrier protein]. (3R)-3-Hydroxytetradecanoyl-[acyl-carrier protein] + NADP+ <=> 3-Oxotetradecanoyl-[acp] + NADPH + H+ (R04566, EC 1.1.1.100). Catalysed by 3-oxoacyl-[acyl-carrier protein] reductase: fabG.
Step 23: (3R)-3-Hydroxytetradecanoyl-[acyl-carrier protein] => trans-Tetradec-2-enoyl-[acp]. (3R)-3-Hydroxytetradecanoyl-[acyl-carrier protein] <=> trans-Tetradec-2-enoyl-[acp] + H2O (R04568, EC 4.2.1.59). Catalysed by 3-hydroxyacyl-[acyl-carrier-protein] dehydratase: fabZ.
Step 24: trans-Tetradec-2-enoyl-[acp] => Tetradecanoyl-[acp]. Tetradecanoyl-[acp] + NAD+ <=> trans-Tetradec-2-enoyl-[acp] + NADH + H+ (R04966, EC 1.3.1.9). Catalysed by enoyl-[acyl-carrier protein] reductase I: C3497_07440, C3497_07950. Alternatively: Tetradecanoyl-[acp] + NADP+ <=> trans-Tetradec-2-enoyl-[acp] + NADPH + H+ (R04967, EC 1.3.1.10). Catalysed by enoyl-[acyl-carrier protein] reductase I: C3497_07440, C3497_07950.
Step 25: Tetradecanoyl-[acp] + Malonyl-[acyl-carrier protein] => 3-Oxohexadecanoyl-[acp]. Tetradecanoyl-[acp] + Malonyl-[acyl-carrier protein] <=> 3-Oxohexadecanoyl-[acp] + CO2 + Acyl-carrier protein (R04968, EC 2.3.1.179). Catalysed by 3-oxoacyl-[acyl-carrier-protein] synthase II: fabF.
Step 26: 3-Oxohexadecanoyl-[acp] => (3R)-3-Hydroxypalmitoyl-[acyl-carrier protein]. (3R)-3-Hydroxypalmitoyl-[acyl-carrier protein] + NADP+ <=> 3-Oxohexadecanoyl-[acp] + NADPH + H+ (R04543, EC 1.1.1.100). Catalysed by 3-oxoacyl-[acyl-carrier protein] reductase: fabG.
Step 27: (3R)-3-Hydroxypalmitoyl-[acyl-carrier protein] => trans-Hexadec-2-enoyl-[acp]. (3R)-3-Hydroxypalmitoyl-[acyl-carrier protein] <=> trans-Hexadec-2-enoyl-[acp] + H2O (R04544, EC 4.2.1.59). Catalysed by 3-hydroxyacyl-[acyl-carrier-protein] dehydratase: fabZ.
Step 28: trans-Hexadec-2-enoyl-[acp] => Hexadecanoyl-[acp]. Hexadecanoyl-[acp] + NAD+ <=> trans-Hexadec-2-enoyl-[acp] + NADH + H+ (R04969, EC 1.3.1.9). Catalysed by enoyl-[acyl-carrier protein] reductase I: C3497_07440, C3497_07950. Alternatively: Hexadecanoyl-[acp] + NADP+ <=> trans-Hexadec-2-enoyl-[acp] + NADPH + H+ (R04970, EC 1.3.1.10). Catalysed by enoyl-[acyl-carrier protein] reductase I: C3497_07440, C3497_07950.

beta-Oxidation (module M00087, complete in this genome):
Step 1: Palmitoyl-CoA => trans-Hexadec-2-enoyl-CoA. Palmitoyl-CoA + FAD <=> trans-Hexadec-2-enoyl-CoA + FADH2 (R01279, EC 1.3.99.-). Catalysed by acyl-CoA dehydrogenase: C3497_00155.
Step 2: trans-Hexadec-2-enoyl-CoA <=> (S)-3-Hydroxyhexadecanoyl-CoA. (S)-3-Hydroxyhexadecanoyl-CoA <=> trans-Hexadec-2-enoyl-CoA + H2O (R04738, EC 4.2.1.17). Catalysed by enoyl-CoA hydratase: C3497_11505; 3-hydroxyacyl-CoA dehydrogenase / enoyl-CoA hydratase / 3-hydroxybutyryl-CoA epimerase: C3497_00170.
Step 3: (S)-3-Hydroxyhexadecanoyl-CoA <=> 3-Oxopalmitoyl-CoA. (S)-3-Hydroxyhexadecanoyl-CoA + NAD+ <=> 3-Oxopalmitoyl-CoA + NADH + H+ (R04737, EC 1.1.1.35). Catalysed by 3-hydroxyacyl-CoA dehydrogenase / enoyl-CoA hydratase / 3-hydroxybutyryl-CoA epimerase: C3497_00170; 3-hydroxyacyl-CoA dehydrogenase: C3497_00185.
Step 4: 3-Oxopalmitoyl-CoA <=> Tetradecanoyl-CoA + Acetyl-CoA. Tetradecanoyl-CoA + Acetyl-CoA <=> CoA + 3-Oxopalmitoyl-CoA (R03991, EC 2.3.1.16). Catalysed by acetyl-CoA acyltransferase: C3497_00190.
Step 5: Tetradecanoyl-CoA => trans-Tetradec-2-enoyl-CoA. Tetradecanoyl-CoA + FAD <=> trans-Tetradec-2-enoyl-CoA + FADH2 (R03990, EC 1.3.99.-). Catalysed by acyl-CoA dehydrogenase: C3497_00155.
Step 6: trans-Tetradec-2-enoyl-CoA <=> (S)-3-Hydroxytetradecanoyl-CoA. (S)-3-Hydroxytetradecanoyl-CoA <=> trans-Tetradec-2-enoyl-CoA + H2O (R04740, EC 4.2.1.17). Catalysed by enoyl-CoA hydratase: C3497_11505; 3-hydroxyacyl-CoA dehydrogenase / enoyl-CoA hydratase / 3-hydroxybutyryl-CoA epimerase: C3497_00170.
Step 7: (S)-3-Hydroxytetradecanoyl-CoA <=> 3-Oxotetradecanoyl-CoA. (S)-3-Hydroxytetradecanoyl-CoA + NAD+ <=> 3-Oxotetradecanoyl-CoA + NADH (R04739, EC 1.1.1.35). Catalysed by 3-hydroxyacyl-CoA dehydrogenase / enoyl-CoA hydratase / 3-hydroxybutyryl-CoA epimerase: C3497_00170; 3-hydroxyacyl-CoA dehydrogenase: C3497_00185.
Step 8: 3-Oxotetradecanoyl-CoA <=> Lauroyl-CoA + Acetyl-CoA. Lauroyl-CoA + Acetyl-CoA <=> CoA + 3-Oxotetradecanoyl-CoA (R03858, EC 2.3.1.16). Catalysed by acetyl-CoA acyltransferase: C3497_00190.
Step 9: Lauroyl-CoA => 2-trans-Dodecenoyl-CoA. Lauroyl-CoA + FAD <=> 2-trans-Dodecenoyl-CoA + FADH2 (R03857, EC 1.3.99.-). Catalysed by acyl-CoA dehydrogenase: C3497_00155.
Step 10: 2-trans-Dodecenoyl-CoA <=> (S)-3-Hydroxydodecanoyl-CoA. (S)-3-Hydroxydodecanoyl-CoA <=> 2-trans-Dodecenoyl-CoA + H2O (R04170, EC 4.2.1.17). Catalysed by enoyl-CoA hydratase: C3497_11505; 3-hydroxyacyl-CoA dehydrogenase / enoyl-CoA hydratase / 3-hydroxybutyryl-CoA epimerase: C3497_00170.
Step 11: (S)-3-Hydroxydodecanoyl-CoA <=> 3-Oxododecanoyl-CoA. (S)-3-Hydroxydodecanoyl-CoA + NAD+ <=> 3-Oxododecanoyl-CoA + NADH + H+ (R04741, EC 1.1.1.35). Catalysed by 3-hydroxyacyl-CoA dehydrogenase / enoyl-CoA hydratase / 3-hydroxybutyryl-CoA epimerase: C3497_00170; 3-hydroxyacyl-CoA dehydrogenase: C3497_00185.
Step 12: 3-Oxododecanoyl-CoA <=> Decanoyl-CoA + Acetyl-CoA. Decanoyl-CoA + Acetyl-CoA <=> CoA + 3-Oxododecanoyl-CoA (R04742, EC 2.3.1.16). Catalysed by acetyl-CoA acyltransferase: C3497_00190.
Step 13: Decanoyl-CoA => trans-Dec-2-enoyl-CoA. Decanoyl-CoA + FAD <=> trans-Dec-2-enoyl-CoA + FADH2 (R04754, EC 1.3.99.-). Catalysed by acyl-CoA dehydrogenase: C3497_00155.
Step 14: trans-Dec-2-enoyl-CoA <=> (S)-Hydroxydecanoyl-CoA. (S)-Hydroxydecanoyl-CoA <=> trans-Dec-2-enoyl-CoA + H2O (R04744, EC 4.2.1.17). Catalysed by enoyl-CoA hydratase: C3497_11505; 3-hydroxyacyl-CoA dehydrogenase / enoyl-CoA hydratase / 3-hydroxybutyryl-CoA epimerase: C3497_00170.
Step 15: (S)-Hydroxydecanoyl-CoA <=> 3-Oxodecanoyl-CoA. (S)-Hydroxydecanoyl-CoA + NAD+ <=> 3-Oxodecanoyl-CoA + NADH + H+ (R04743, EC 1.1.1.35). Catalysed by 3-hydroxyacyl-CoA dehydrogenase: C3497_00185.
Step 16: 3-Oxodecanoyl-CoA <=> Octanoyl-CoA + Acetyl-CoA. Octanoyl-CoA + Acetyl-CoA <=> CoA + 3-Oxodecanoyl-CoA (R03778, EC 2.3.1.16). Catalysed by acetyl-CoA acyltransferase: C3497_00190.
Step 17: Octanoyl-CoA => trans-Oct-2-enoyl-CoA. Octanoyl-CoA + FAD <=> trans-Oct-2-enoyl-CoA + FADH2 (R03777, EC 1.3.99.-). Catalysed by acyl-CoA dehydrogenase: C3497_00155.
Step 18: trans-Oct-2-enoyl-CoA <=> (S)-3-Hydroxyoctanoyl-CoA. (S)-3-Hydroxyoctanoyl-CoA <=> trans-Oct-2-enoyl-CoA + H2O (R04746, EC 4.2.1.17). Catalysed by enoyl-CoA hydratase: C3497_11505; 3-hydroxyacyl-CoA dehydrogenase / enoyl-CoA hydratase / 3-hydroxybutyryl-CoA epimerase: C3497_00170.
Step 19: (S)-3-Hydroxyoctanoyl-CoA <=> 3-Oxooctanoyl-CoA. (S)-3-Hydroxyoctanoyl-CoA + NAD+ <=> 3-Oxooctanoyl-CoA + NADH + H+ (R04745, EC 1.1.1.35). Catalysed by 3-hydroxyacyl-CoA dehydrogenase / enoyl-CoA hydratase / 3-hydroxybutyryl-CoA epimerase: C3497_00170; 3-hydroxyacyl-CoA dehydrogenase: C3497_00185.
Step 20: 3-Oxooctanoyl-CoA <=> Hexanoyl-CoA + Acetyl-CoA. Hexanoyl-CoA + Acetyl-CoA <=> CoA + 3-Oxooctanoyl-CoA (R04747, EC 2.3.1.16). Catalysed by acetyl-CoA acyltransferase: C3497_00190.
Step 21: Hexanoyl-CoA => trans-Hex-2-enoyl-CoA. Hexanoyl-CoA + FAD <=> trans-Hex-2-enoyl-CoA + FADH2 (R04751, EC 1.3.8.1, 1.3.99.-). Catalysed by butyryl-CoA dehydrogenase: C3497_01085; acyl-CoA dehydrogenase: C3497_00155.
Step 22: trans-Hex-2-enoyl-CoA <=> (S)-Hydroxyhexanoyl-CoA. (S)-Hydroxyhexanoyl-CoA <=> trans-Hex-2-enoyl-CoA + H2O (R04749, EC 4.2.1.17). Catalysed by enoyl-CoA hydratase: C3497_11505; 3-hydroxyacyl-CoA dehydrogenase / enoyl-CoA hydratase / 3-hydroxybutyryl-CoA epimerase: C3497_00170.
Step 23: (S)-Hydroxyhexanoyl-CoA <=> 3-Oxohexanoyl-CoA. (S)-Hydroxyhexanoyl-CoA + NAD+ <=> 3-Oxohexanoyl-CoA + NADH + H+ (R04748, EC 1.1.1.35). Catalysed by 3-hydroxyacyl-CoA dehydrogenase / enoyl-CoA hydratase / 3-hydroxybutyryl-CoA epimerase: C3497_00170; 3-hydroxyacyl-CoA dehydrogenase: C3497_00185.
Step 24: 3-Oxohexanoyl-CoA <=> Butanoyl-CoA + Acetyl-CoA. Acetyl-CoA + Butanoyl-CoA <=> CoA + 3-Oxohexanoyl-CoA (R01177, EC 2.3.1.16, 2.3.1.9). Catalysed by acetyl-CoA C-acetyltransferase: C3497_00160, C3497_01080, C3497_08480; acetyl-CoA acyltransferase: C3497_00190.
Step 25: Butanoyl-CoA <=> Crotonoyl-CoA. Butanoyl-CoA + FAD <=> FADH2 + Crotonoyl-CoA (R01175, EC 1.3.8.1, 1.3.99.-). Catalysed by butyryl-CoA dehydrogenase: C3497_01085; acyl-CoA dehydrogenase: C3497_00155.
Step 26: Crotonoyl-CoA <=> (S)-3-Hydroxybutanoyl-CoA. (S)-3-Hydroxybutanoyl-CoA <=> Crotonoyl-CoA + H2O (R03026, EC 4.2.1.17). Catalysed by enoyl-CoA hydratase: C3497_11505; 3-hydroxyacyl-CoA dehydrogenase / enoyl-CoA hydratase / 3-hydroxybutyryl-CoA epimerase: C3497_00170.
Step 27: (S)-3-Hydroxybutanoyl-CoA <=> Acetoacetyl-CoA. (S)-3-Hydroxybutanoyl-CoA + NAD+ <=> Acetoacetyl-CoA + NADH + H+ (R01975, EC 1.1.1.35). Catalysed by 3-hydroxyacyl-CoA dehydrogenase / enoyl-CoA hydratase / 3-hydroxybutyryl-CoA epimerase: C3497_00170; 3-hydroxyacyl-CoA dehydrogenase: C3497_00185.
Step 28: Acetoacetyl-CoA <=> Acetyl-CoA. 2 Acetyl-CoA <=> CoA + Acetoacetyl-CoA (R00238, EC 2.3.1.16, 2.3.1.9). Catalysed by acetyl-CoA C-acetyltransferase: C3497_00160, C3497_01080, C3497_08480; acetyl-CoA acyltransferase: C3497_00190.

Fatty acid biosynthesis, initiation (module M00082, complete in this genome):
Step 1: Acetyl-CoA => Malonyl-CoA. ATP + Acetyl-CoA + HCO3- <=> ADP + Orthophosphate + Malonyl-CoA (R00742, EC 6.4.1.2). Catalysed by acetyl-CoA carboxylase, biotin carboxylase subunit: accC (C3497_12265); acetyl-CoA carboxylase carboxyl transferase subunit alpha: C3497_02745; acetyl-CoA carboxylase carboxyl transferase subunit beta: C3497_04100; acetyl-CoA carboxylase biotin carboxyl carrier protein: C3497_12260.
Step 2: Malonyl-CoA => Malonyl-[acyl-carrier protein]. Malonyl-CoA + Acyl-carrier protein <=> CoA + Malonyl-[acyl-carrier protein] (R01626, EC 2.3.1.39). Catalysed by [acyl-carrier-protein] S-malonyltransferase: fabD (C3497_05460).
Step 3: From the substrate of step 1: Acetyl-CoA => Acetyl-[acyl-carrier protein]. Reaction R01624. No gene is listed for this step.
Step 4: Acetyl-[acyl-carrier protein] + Malonyl-[acyl-carrier protein] => Acetoacetyl-[acp]. Reaction R04355 (fabF), as in step 1 of module M00083.
  Alternative to steps 3-4: Acetyl-CoA + Malonyl-[acyl-carrier protein] => Acetoacetyl-[acp]. Acetyl-CoA + Malonyl-[acyl-carrier protein] <=> Acetoacetyl-[acp] + CoA + CO2 (R10707, EC 2.3.1.180). Catalysed by 3-oxoacyl-[acyl-carrier-protein] synthase III: C3497_05455.

Further reactions:
  Hexadecanoic acid => Palmitoyl-CoA. ATP + Hexadecanoic acid + CoA <=> AMP + Palmitoyl-CoA + Diphosphate (R01280, EC 6.2.1.3). Catalysed by long-chain-fatty-acid---CoA ligase: C3497_01690, C3497_04020.
  Hexadecanoyl-[acp] => 3-Oxostearoyl-[acp]. Hexadecanoyl-[acp] + Malonyl-[acyl-carrier protein] <=> 3-Oxostearoyl-[acp] + Acyl-carrier protein + CO2 (R07762, EC 2.3.1.179). Catalysed by 3-oxoacyl-[acyl-carrier-protein] synthase II: fabF.
  3-Oxostearoyl-[acp] => (3R)-3-Hydroxyoctadecanoyl-[acyl-carrier protein]. 3-Oxostearoyl-[acp] + NADPH + H+ <=> (3R)-3-Hydroxyoctadecanoyl-[acyl-carrier protein] + NADP+ (R07763, EC 1.1.1.100). Catalysed by 3-oxoacyl-[acyl-carrier protein] reductase: fabG.
  (3R)-3-Hydroxyoctadecanoyl-[acyl-carrier protein] => (2E)-Octadecenoyl-[acp]. (3R)-3-Hydroxyoctadecanoyl-[acyl-carrier protein] <=> (2E)-Octadecenoyl-[acp] + H2O (R07764, EC 2.3.1.-, 4.2.1.-). Catalysed by 3-hydroxyacyl-[acyl-carrier-protein] dehydratase: fabZ.
  (2E)-Octadecenoyl-[acp] => Octadecanoyl-[acyl-carrier protein]. (2E)-Octadecenoyl-[acp] + NADH + H+ <=> Octadecanoyl-[acyl-carrier protein] + NAD+ (R07765, EC 1.3.1.9). Catalysed by enoyl-[acyl-carrier protein] reductase I: C3497_07440, C3497_07950.
  Links Stearoyl-CoA and Oleoyl-CoA. Stearoyl-CoA + 2 Ferrocytochrome b5 + Oxygen + 2 H+ <=> Oleoyl-CoA + 2 Ferricytochrome b5 + 2 H2O (R02222, EC 1.14.19.1). Catalysed by stearoyl-CoA desaturase (Delta-9 desaturase): C3497_08680.

Modules complete in this genome:
  beta-Oxidation, acyl-CoA synthesis (M00086)
  Fatty acid biosynthesis, initiation (M00082)
  Fatty acid biosynthesis, elongation (M00083)
  beta-Oxidation (M00087)
